SRR9222338.asm1 (Gibbons-Lab/2021_microbiome_course_data): Fatty Acid Metabolism
Organism: an organism or community that the file does not name
103 reactions and 18 genes.
The model file names no subsystems; reactions are grouped by the subsystem or pathway that their identifiers have in BiGG, VMH, KEGG or MetaCyc, so a group may be only a fragment of its pathway.

reaction | equation | compartment | EC | gene rule | PMID
Acyl CoA dehydrogenase  acyl CoA dehydrogenase  oleicyl CoA   C181d9 | FAD + Octadecenoyl-CoA (n-C18:1CoA) <=> FADH2 + Trans cis octadeca 2 9 dienoyl CoA | cytosol | - | - | -
3 hydroxyacyl CoA dehydratase  3 hydroxy  9Z  octadecenyl CoA | S 3 hydroxy 9Z octadecenyl CoA <=> H2O + Trans cis octadeca 2 9 dienoyl CoA | cytosol | - | k79_3465_95 or k79_3465_96 | -
3 hydroxyacyl CoA dehydratase  3 hydroxynonanoyl CoA | H2O + Nona 2 enoyl CoA <=> 3 Hydroxynonanoyl CoA | cytosol | - | k79_3465_95 or k79_3465_96 | -
3 hydroxyacyl CoA dehydrogenase  3 oxononaryl CoA | 3 Hydroxynonanoyl CoA + NAD+ => 3 Oxononanoyl CoA + H+ + NADH | cytosol | - | k79_2304_30 or k79_3465_95 | -
Acetyl CoA C acyltransferase  3 oxononaryl CoA | 3 Oxononanoyl CoA + CoA => Acetyl-CoA + Heptanoyl-COA | cytosol | - | k79_3854_2 | -
Fatty acid synthase  n C80   lumped reaction | Acetyl-CoA + 8 H+ + 3 Malonyl CoA + 6 NADPH => 3 CO2 + 4 CoA + 2 H2O + 6 NADP+ + Octanoate (n-C8:0) | cytosol | 2.3.1.85 | k79_3291_1 or k79_4324_14 | -
Fatty acid synthase  n C100 | 3 H+ + Malonyl CoA + 2 NADPH + Octanoate (n-C8:0) => CO2 + CoA + Decanoate (n-C10:0) + H2O + 2 NADP+ | cytosol | 2.3.1.85 | k79_3291_1 or k79_4324_14 | -
Fatty acid synthase  n C120 | Decanoate (n-C10:0) + 3 H+ + Malonyl CoA + 2 NADPH => CO2 + CoA + Dodecanoate (n-C12:0) + H2O + 2 NADP+ | cytosol | 2.3.1.85 | k79_3291_1 or k79_4324_14 | -
Fatty acid synthase  n C140 | Dodecanoate (n-C12:0) + 3 H+ + Malonyl CoA + 2 NADPH => CO2 + CoA + H2O + 2 NADP+ + Tetradecanoate (n-C14:0) | cytosol | 2.3.1.85 | k79_2997_13 or k79_3291_1 or k79_4324_14 | -
Fatty acid oxidation (tetradecanoate) | ATP + 7 CoA + 6 FAD + 6 H2O + 6 NAD+ + Tetradecanoate (n-C14:0) => 7 Acetyl-CoA + AMP + 6 FADH2 + 6 H+ + 6 NADH + Diphosphate | cytosol | - | k79_3077_3 and k79_3332_2 and k79_3465_95 | -
Fatty acid synthase  n C160 | 3 H+ + Malonyl CoA + 2 NADPH + Tetradecanoate (n-C14:0) => CO2 + CoA + H2O + Hexadecanoate (n-C16:0) + 2 NADP+ | cytosol | 2.3.1.85 | k79_3291_1 or k79_4324_14 | -
Fatty acid oxidation (n-C16:0) | ATP + 8 CoA + 7 FAD + 7 H2O + Hexadecanoate (n-C16:0) + 7 NAD+ => 8 Acetyl-CoA + AMP + 7 FADH2 + 7 H+ + 7 NADH + Diphosphate | cytosol | - | k79_3077_3 and k79_3332_2 and k79_3465_95 | -
Fatty acid synthase  n C180 | 3 H+ + Hexadecanoate (n-C16:0) + Malonyl CoA + 2 NADPH => CO2 + CoA + H2O + 2 NADP+ + Octadecanoate (n-C18:0) | cytosol | 2.3.1.85 | k79_3291_1 or k79_4324_14 | -
Fatty acid oxidation (octadecanoate) | ATP + 9 CoA + 8 FAD + 8 H2O + 8 NAD+ + Octadecanoate (n-C18:0) => 9 Acetyl-CoA + AMP + 8 FADH2 + 8 H+ + 8 NADH + Diphosphate | cytosol | - | k79_3077_3 and k79_3332_2 and k79_3465_95 | -
Fatty acid synthase  n C181 | 4 H+ + Hexadecanoate (n-C16:0) + Malonyl CoA + 3 NADPH + O2 => CO2 + CoA + 3 H2O + 3 NADP+ + Octadecenoate (n-C18:1) | cytosol | - | k79_3291_1 | -
FAO10 | ATP + 9 CoA + 7 FAD + 8 H2O + 8 NAD+ + Octadecenoate (n-C18:1) => 9 Acetyl-CoA + AMP + 7 FADH2 + 8 H+ + 8 NADH + Diphosphate | cytosol | - | k79_3077_3 and k79_3332_2 and k79_3465_95 | -
Fatty acid synthase  n C161 | 4 H+ + Malonyl CoA + 3 NADPH + O2 + Tetradecanoate (n-C14:0) => CO2 + CoA + 3 H2O + Hexadecenoate (n-C16:1) + 3 NADP+ | cytosol | - | k79_3291_1 | -
FAO11 | ATP + 8 CoA + 6 FAD + 7 H2O + Hexadecenoate (n-C16:1) + 7 NAD+ => 8 Acetyl-CoA + AMP + 6 FADH2 + 7 H+ + 7 NADH + Diphosphate | cytosol | - | k79_3077_3 and k79_3332_2 and k79_3465_95 | -
Long-Chain-Fatty-Acid Coenzyme A Ligase | ATP + CoA + Dodecanoate (n-C12:0) => AMP + Dodecanoyl-CoA (n-C12:0CoA) + Diphosphate | cytosol | - | k79_111_138 or k79_2304_24 or k79_3200_36 or k79_4324_11 or k79_779_7 | -
Acyl CoA dehydrogenase  heptanoyl CoA | FAD + Heptanoyl-COA + 2 H+ <=> FADH2 + Hep 2 enoyl CoA | cytosol | - | - | -
3 hydroxyacyl CoA dehydratase  3 hydroxyheptanoyl CoA | H2O + Hep 2 enoyl CoA <=> 3 Hydroxyheptanoyl CoA | cytosol | - | k79_3465_95 or k79_3465_96 | -
3 hydroxyacyl CoA dehydrogenase   3 oxoheptaryl CoA | 3 Hydroxyheptanoyl CoA + NAD+ => 3 oxoheptanoyl CoA + H+ + NADH | cytosol | - | k79_2304_30 or k79_3465_95 | -
Acetyl CoA C acyltransferase  3 oxoheptaryl CoA | 3 oxoheptanoyl CoA + CoA => Acetyl-CoA + Pentanoyl-CoA | cytosol | - | k79_3854_2 | -
3 hydroxyacyl CoA dehydratase  3 hydroxyphenyldecanoyl CoA | H2O + Phenyl deca 2 enoyl CoA <=> 3 Hydroxyphenyldecanoyl CoA | cytosol | - | k79_3465_95 or k79_3465_96 | -
3 hydroxyacyl CoA dehydrogenase  3 oxophenydecanoyl CoA | 3 Hydroxyphenyldecanoyl CoA + NAD+ => 3 Oxophenyldecanoyl CoA + H+ + NADH | cytosol | - | k79_3465_95 | -
3 hydroxyacyl CoA dehydratase  3 hydroxyphenylnonanoyl CoA | H2O + Phenyl nona 2 enoyl CoA <=> 3 Hydroxyphenylnonanoyl CoA | cytosol | - | k79_3465_95 or k79_3465_96 | -
3 hydroxyacyl CoA dehydrogenase  3 oxophenynonanoyl CoA | 3 Hydroxyphenylnonanoyl CoA + NAD+ => 3 Oxophenylnonanoyl CoA + H+ + NADH | cytosol | - | k79_3465_95 | -
3 hydroxyacyl CoA dehydratase  3 hydroxyphenyloctanoyl CoA | H2O + Phenyl octa 2 enoyl CoA <=> 3 Hydroxyphenyloctanoyl CoA | cytosol | - | k79_3465_95 or k79_3465_96 | -
3 hydroxyacyl CoA dehydrogenase  3 oxophenyoctanoyl CoA | 3 Hydroxyphenyloctanoyl CoA + NAD+ => 3 Oxophenyloctanoyl CoA + H+ + NADH | cytosol | - | k79_3465_95 | -
3 hydroxyacyl CoA dehydratase  3 hydroxyphenylheptanoyl CoA | H2O + Phenyl hepta 2 enoyl CoA <=> 3 Hydroxyphenylheptanoyl CoA | cytosol | - | k79_3465_95 or k79_3465_96 | -
3 hydroxyacyl CoA dehydrogenase  3 oxophenyheptanoyl CoA | 3 Hydroxyphenylheptanoyl CoA + NAD+ => 3 Oxophenylheptanoyl CoA + H+ + NADH | cytosol | - | k79_3465_95 | -
3 hydroxyacyl CoA dehydratase  3 hydroxyphenylhexanoyl CoA | H2O + Phenyl hexa 2 enoyl CoA <=> 3 Hydroxyphenylhexanoyl CoA | cytosol | - | k79_3465_95 or k79_3465_96 | -
3 hydroxyacyl CoA dehydrogenase  3 oxophenyhexanoyl CoA | 3 Hydroxyphenylhexanoyl CoA + NAD+ => 3 Oxophenylhexanoyl CoA + H+ + NADH | cytosol | - | k79_3465_95 | -
3 hydroxyacyl CoA dehydratase  3 hydroxyphenylpentanoyl CoA | H2O + Phenyl pent 2 enoyl CoA <=> 3 Hydroxyphenylpentanoyl CoA | cytosol | - | k79_3465_95 or k79_3465_96 | -
3 hydroxyacyl CoA dehydrogenase  3 oxophenypentanoyl CoA | 3 Hydroxyphenylpentanoyl CoA + NAD+ => 3 Oxophenylpentanoyl CoA + H+ + NADH | cytosol | - | k79_3465_95 | -
3 hydroxyacyl CoA dehydratase  3 hydroxyphenylbutyryl CoA | H2O + 4 Phenyl but 2 enoyl CoA <=> 3 Hydroxyphenylbutanoyl CoA | cytosol | - | k79_3465_95 or k79_3465_96 | -
3 hydroxyacyl CoA dehydrogenase  3 oxophenybutyryl CoA | 3 Hydroxyphenylbutanoyl CoA + NAD+ => 3 Oxophenylbutanoyl CoA + H+ + NADH | cytosol | - | k79_3465_95 | -
3 hydroxyacyl CoA dehydratase  3 hydroxy 6 acetylthiohexanoyl CoA | 6 acetylthiohex 2 enoyl CoA + H2O <=> 3 Hydroxy 6 acetylthiohexanoyl CoA | cytosol | - | k79_3465_95 or k79_3465_96 | -
3 hydroxyacyl CoA dehydrogenase  3 oxo 6acetylthiohexanoyl CoA | 3 Hydroxy 6 acetylthiohexanoyl CoA + NAD+ => 3 Oxo 6 acetylthiohexanoyl CoA + H+ + NADH | cytosol | - | k79_2304_30 or k79_3465_95 | -
3 hydroxyacyl CoA dehydratase  3 hydroxy  11Z  octadecenyl CoA | 3 hydroxy 11Z octadecenyl CoA <=> H2O + Trans cis octadeca 2 11 dienoyl CoA | cytosol | - | k79_3465_95 or k79_3465_96 | -
Acyl CoA dehydrogenase  vaccenyl CoA | FAD + Vaccenyl coenzyme A <=> FADH2 + Trans cis octadeca 2 11 dienoyl CoA | cytosol | - | - | -
3 hydroxyacyl CoA dehydratase  3 hydroxy  9Z  hexadecenyl CoA | S 3 hydroxy 9Z hexadecenyl CoA <=> H2O + (E)-hexadec-2-enoyl-CoA | cytosol | - | k79_3465_95 or k79_3465_96 | -
Acyl CoA dehydrogenase  cis hexadec 9 enoyl CoA | FAD + Hexadecenoyl-CoA (n-C16:1CoA) <=> FADH2 + (E)-hexadec-2-enoyl-CoA | cytosol | - | - | -
3 hydroxyacyl CoA dehydratase  3 hydroxy  7Z  tetradecenyl CoA | S 3 hydroxy 7Z tetradecenyl CoA <=> H2O + Trans cis tetradeca 2 7 dienoyl CoA | cytosol | - | k79_3465_95 or k79_3465_96 | -
Acyl CoA dehydrogenase  cis tetradec 7 enoyl CoA | FAD + Tetradecenoyl-CoA (n-C14:1CoA) <=> FADH2 + Trans cis tetradeca 2 7 dienoyl CoA | cytosol | - | - | -
3 hydroxyacyl CoA dehydratase  3 hydroxy  5Z  dodedecenyl CoA | S 3 hydroxy 5Z dodedecenyl CoA <=> Trans cis dodedeca 2 5 dienoyl CoA + H2O | cytosol | - | k79_3465_95 or k79_3465_96 | -
Acyl CoA dehydrogenase  cis dodedec 5 enoyl CoA  C121d5 | Cis dodedec 5 enoyl CoA + FAD + H+ <=> Trans cis dodedeca 2 5 dienoyl CoA + FADH2 | cytosol | - | - | -
3 hydroxyacyl CoA dehydratase  3 hydroxy  7Z  hexadecenyl CoA | S 3 hydroxy 7Z hexadecenyl CoA <=> H2O + Trans cis hexadeca 2 7 dienoyl CoA | cytosol | - | k79_3465_95 or k79_3465_96 | -
Acyl CoA dehydrogenase  cis hexadec 7 enoyl CoA | FAD + Cis hexadec 7 enoyl CoA <=> FADH2 + Trans cis hexadeca 2 7 dienoyl CoA | cytosol | - | - | -
3 hydroxyacyl CoA dehydratase  3 hydroxy  5Z  tetradecenyl CoA | 3-hydroxy-(5Z)-dodecenoyl-CoA <=> H2O + Trans cis tetradeca 2 5 dienoyl CoA | cytosol | - | k79_3465_95 or k79_3465_96 | -
Acyl CoA dehydrogenase  cis tetradec 5 enoyl CoA | FAD + Cis tetradec 5 enoyl CoATetradecenoyl CoA n C141d5CoA <=> FADH2 + Trans cis tetradeca 2 5 dienoyl CoA | cytosol | - | - | -
3 hydroxyacyl CoA dehydratase  3 hydroxy  6Z  octadecenyl CoA | S 3 hydroxy 6Z octadecenyl CoA <=> H2O + Trans cis octadeca 2 6 dienoyl CoA | cytosol | - | k79_3465_95 or k79_3465_96 | -
Acyl CoA dehydrogenase  petroselenyl CoA | FAD + Petroselenic coenzyme A + 2 H+ <=> FADH2 + Trans cis octadeca 2 6 dienoyl CoA | cytosol | - | - | -
3 hydroxyacyl CoA dehydratase  3 hydroxy  4Z  hexadecenyl CoA | S 3 hydroxy 4Z hexadecenyl CoA <=> H2O + Trans cis hexadeca 2 4 dienoyl CoA | cytosol | - | k79_3465_95 or k79_3465_96 | -
Acyl CoA dehydrogenase  cis hexadec 4 enoyl CoA | FAD + Cis hexadec 4 enoyl CoA + H+ <=> FADH2 + Trans cis hexadeca 2 4 dienoyl CoA | cytosol | - | - | -
3 hydroxyacyl CoA dehydratase  3 hydroxy  9Z 12Z  octadec dienyl CoA | S 3 hydroxy 9Z 12Z octadecedienyl CoA <=> H2O + Trans cis cis octadeca 2 9 12 trienoyl CoA | cytosol | - | k79_3465_95 or k79_3465_96 | -
Acyl CoA dehydrogenase  linoleic coenzyme A | FAD + Linoleic coenzyme A <=> FADH2 + Trans cis cis octadeca 2 9 12 trienoyl CoA + 2 H+ | cytosol | - | - | -
3 hydroxyacyl CoA dehydratase  3 hydroxy  7Z 10Z  hexadec dienyl CoA | 3-hydroxy-(7Z,10Z)-hexadecadienoyl-CoA <=> H2O + Trans cis cis hexadeca 2 7 10 trienoyl CoA | cytosol | - | k79_3465_95 or k79_3465_96 | -
Acyl CoA dehydrogenase  cis cis hexadec 7 10 dienoyl CoA | FAD + Cis cis hexadec 7 10 dienoyl CoA <=> FADH2 + Trans cis cis hexadeca 2 7 10 trienoyl CoA | cytosol | - | - | -
3 hydroxyacyl CoA dehydratase  3 hydroxy  5Z 8Z  tetradec dienyl CoA | S 3 hydroxy 5Z 8Z tetradecedienyl CoA <=> H2O + Trans cis cis tetradec 2 5 8 trienoyl CoA | cytosol | - | k79_3465_95 or k79_3465_96 | -
Acyl CoA dehydrogenase  cis cis tetradec 5 8 dienoyl CoA | FAD + Cis cis tetradec 5 8 dienoyl CoA <=> FADH2 + Trans cis cis tetradec 2 5 8 trienoyl CoA | cytosol | - | - | -
3 hydroxyacyl CoA dehydratase  3 hydroxy  6Z  dodedecenyl CoA | S 3 hydroxy 6Z dodedecenyl CoA <=> Trans cis dodedec 2 6 dienoyl CoA + H2O | cytosol | - | k79_3465_95 or k79_3465_96 | -
3 hydroxyacyl CoA dehydratase  3 hydroxy  4Z  decenyl CoA | 3 Hydroxy 4Z decenoyl CoA <=> 2 trans 4 cis decadienoyl CoA + H2O | cytosol | - | k79_3465_95 or k79_3465_96 | -
2 4 dienoyl CoA reductase | 2 trans 4 cis decadienoyl CoA + H+ + NADPH => Trans-Dec-2-enoyl-CoA + NADP+ | cytosol | - | - | -
Acyl CoA dehydrogenase  4 cis decenoyl CoA | 4 cis decenoyl CoA + FAD + 2 H+ <=> 2 trans 4 cis decadienoyl CoA + FADH2 | cytosol | - | - | -
Fatty acid  CoA ligase  tetradecenoate | ATP + CoA + Tetradecenoate (n-C14:1) => AMP + Diphosphate + Tetradecenoyl-CoA (n-C14:1CoA) | cytosol | 6.2.1.3 | k79_111_138 or k79_2304_24 or k79_3200_36 or k79_4324_11 or k79_779_7 or k79_83_6 | -
Fatty acid CoA ligase  octadecenoate transport via vectoral Co A coupling | ATP [cytosol] + CoA [cytosol] + H+ [periplasm] + Vaccenic acid [periplasm] => AMP [cytosol] + H+ [cytosol] + Diphosphate [cytosol] + Vaccenyl coenzyme A [cytosol] | several | - | k79_111_138 | -
Fatty acid CoA ligase  petroselenic acid transport via vectoral Co A coupling | ATP [cytosol] + CoA [cytosol] + H+ [periplasm] + Petroselaidic acid [periplasm] => AMP [cytosol] + H+ [cytosol] + Diphosphate [cytosol] + Petroselenic coenzyme A [cytosol] | several | - | k79_111_138 | -
Fatty acid CoA ligase  linoleic acid transport via vectoral Co A coupling | ATP [cytosol] + CoA [cytosol] + H+ [periplasm] + Linoleic acid (all cis C18:2) n-6 [periplasm] => AMP [cytosol] + H+ [cytosol] + Linoleic coenzyme A [cytosol] + Diphosphate [cytosol] | several | - | k79_111_138 | -
Fatty acid  CoA ligase  pentanoate | ATP + CoA + Pentanoate => AMP + Diphosphate + Pentanoyl-CoA | cytosol | - | k79_111_138 | -
Fatty acid  CoA ligase  hexanoate | ATP + CoA + Hexanoate (n-C6:0) => AMP + Hexanoyl-CoA (n-C6:0CoA) + Diphosphate | cytosol | - | k79_111_138 | -
3 hydroxyacyl CoA dehydrogenase  3 oxo  11Z  octadecenyl CoA | 3 hydroxy 11Z octadecenyl CoA + NAD+ => 3 oxo 11Z octadecenyl CoA + H+ + NADH | cytosol | - | k79_2304_30 or k79_3465_95 | -
Acetyl CoA C acyltransferase  cis hexadec 9 enoyl CoA | 3 oxo 11Z octadecenyl CoA + CoA => Acetyl-CoA + Hexadecenoyl-CoA (n-C16:1CoA) | cytosol | - | k79_3854_2 | -
3 hydroxyacyl CoA dehydrogenase  3 oxo  9Z  hexadecenyl CoA | S 3 hydroxy 9Z hexadecenyl CoA + NAD+ => 3 oxo 9Z hexadecenyl CoA + H+ + NADH | cytosol | - | k79_2304_30 or k79_3465_95 | -
Acetyl CoA C acyltransferase  cis tetradec 7 enoyl CoA | 3 oxo 9Z hexadecenyl CoA + CoA => Acetyl-CoA + Tetradecenoyl-CoA (n-C14:1CoA) | cytosol | - | k79_3854_2 | -
3 hydroxyacyl CoA dehydrogenase  3 oxo  7Z  tetradecenyl CoA | S 3 hydroxy 7Z tetradecenyl CoA + NAD+ => 3 oxo 7Z tetradecenyl CoA + H+ + NADH | cytosol | - | k79_2304_30 or k79_3465_95 | -
Acetyl CoA C acyltransferase  cis dodedec 5 enoyl CoA  C121d5 | 3 oxo 7Z tetradecenyl CoA + CoA => Acetyl-CoA + Cis dodedec 5 enoyl CoA | cytosol | - | k79_3854_2 | -
3 hydroxyacyl CoA dehydrogenase  3 oxo  5Z  dodedecenyl CoA | S 3 hydroxy 5Z dodedecenyl CoA + NAD+ => 3 oxo 5Z dodedecenyl CoA + H+ + NADH | cytosol | - | k79_2304_30 or k79_3465_95 | -
Acetyl CoA C acyltransferase  cis dec 3 enoyl CoA  C101d3 | 3 oxo 5Z dodedecenyl CoA + CoA => Acetyl-CoA + 1-decanoyl-CoA | cytosol | - | k79_3854_2 | -
Decenyl coa cis trans isomerization  cis dec 3 enoyl CoA | 1-decanoyl-CoA => Trans-Dec-2-enoyl-CoA + H+ | cytosol | - | k79_3465_95 | -
3 hydroxyacyl CoA dehydrogenase  3 oxo  9Z  octadecenyl CoA | S 3 hydroxy 9Z octadecenyl CoA + NAD+ => 3 oxo 9Z octadecenyl CoA + H+ + NADH | cytosol | - | k79_2304_30 or k79_3465_95 | -
Acetyl CoA C acyltransferase  cis hexadec 7 enoyl CoA | 3 oxo 9Z octadecenyl CoA + CoA => Acetyl-CoA + Cis hexadec 7 enoyl CoA | cytosol | - | k79_3854_2 | -
3 hydroxyacyl CoA dehydrogenase  3 oxo  7Z  hexadecenyl CoA | S 3 hydroxy 7Z hexadecenyl CoA + NAD+ => 3 oxo 7Z hexadecenyl CoA + H+ + NADH | cytosol | - | k79_2304_30 or k79_3465_95 | -
Acetyl CoA C acyltransferase  cis tetradec 5 enoyl CoA | 3 oxo 7Z hexadecenyl CoA + CoA => Acetyl-CoA + Cis tetradec 5 enoyl CoATetradecenoyl CoA n C141d5CoA | cytosol | - | k79_3854_2 | -
3 hydroxyacyl CoA dehydrogenase  3 oxo  5Z  tetradecenyl CoA | 3-hydroxy-(5Z)-dodecenoyl-CoA + NAD+ => 3 oxo 5Z tetradecenyl CoA + H+ + NADH | cytosol | - | k79_2304_30 or k79_3465_95 | -
Acetyl CoA C acyltransferase  cis dodedec 3 enoyl CoA  C121d3 | 3 oxo 5Z tetradecenyl CoA + CoA => Acetyl-CoA + Cis dodedec 3 enoyl CoAdodedecenoyl CoA n C121d3CoA | cytosol | - | k79_3854_2 | -
Dodecenyl coa cis trans isomerization  cis dodec 3 enoyl CoA | Cis dodedec 3 enoyl CoAdodedecenoyl CoA n C121d3CoA => Trans-Dodec-2-enoyl-CoA | cytosol | - | k79_3465_95 | -
3 hydroxyacyl CoA dehydrogenase  3 oxo  6Z  octadecenyl CoA | S 3 hydroxy 6Z octadecenyl CoA + NAD+ => 3 oxo 6Z octadecenyl CoA + H+ + NADH | cytosol | - | k79_2304_30 or k79_3465_95 | -
Acetyl CoA C acyltransferase  cis hexadec 4 enoyl CoA | 3 oxo 6Z octadecenyl CoA + CoA => Acetyl-CoA + Cis hexadec 4 enoyl CoA | cytosol | - | k79_3854_2 | -
3 hydroxyacyl CoA dehydrogenase  3 oxo  4Z  hexadecenyl CoA | S 3 hydroxy 4Z hexadecenyl CoA + NAD+ => 3 oxo 4Z hexadecenyl CoA + H+ + NADH | cytosol | - | k79_2304_30 or k79_3465_95 | -
Acetyl CoA C acyltransferase  cis tetradec 2 enoyl CoA | 3 oxo 4Z hexadecenyl CoA + CoA => Acetyl-CoA + Cis tetradec 2 enoyl CoATetradecenoyl CoA n C141 2Z CoA | cytosol | - | k79_3854_2 | -
Cis trans enoyl CoA isomerase  cis tetradec 2 enoyl CoA | Cis tetradec 2 enoyl CoATetradecenoyl CoA n C141 2Z CoA <=> Trans-Tetradec-2-enoyl-CoA | cytosol | - | - | -
3 hydroxyacyl CoA dehydrogenase  3 oxo  9Z 12Z  octadec dienyl CoA | S 3 hydroxy 9Z 12Z octadecedienyl CoA + NAD+ => 3 oxo 9Z 12Z octadec dienyl CoA + H+ + NADH | cytosol | - | k79_2304_30 or k79_3465_95 | -
Acetyl CoA C acyltransferase  cis cis hexadec 7 10 dienoyl CoA | 3 oxo 9Z 12Z octadec dienyl CoA + CoA => Acetyl-CoA + Cis cis hexadec 7 10 dienoyl CoA | cytosol | - | k79_3854_2 | -
3 hydroxyacyl CoA dehydrogenase  3 oxo  7Z 10Z  hexadec dienyl CoA | 3-hydroxy-(7Z,10Z)-hexadecadienoyl-CoA + NAD+ => 3-oxo-(7Z,10Z)-hexadecadienoyl-CoA + H+ + NADH | cytosol | - | k79_2304_30 or k79_3465_95 | -
Acetyl CoA C acyltransferase  cis cis tetradec 5 8 dienoyl CoA | 3-oxo-(7Z,10Z)-hexadecadienoyl-CoA + CoA => Acetyl-CoA + Cis cis tetradec 5 8 dienoyl CoA | cytosol | - | k79_3854_2 | -
3 hydroxyacyl CoA dehydrogenase  3 oxo  5Z 8Z  tetradec dienyl CoA | S 3 hydroxy 5Z 8Z tetradecedienyl CoA + NAD+ => 3 oxo 5Z 8Z tetradec dienyl CoA + H+ + NADH | cytosol | - | k79_2304_30 or k79_3465_95 | -
Acetyl CoA C acyltransferase  cis cis dodedec 3 6 dienoyl CoA | 3 oxo 5Z 8Z tetradec dienyl CoA + CoA => Acetyl-CoA + Cis cis dodedec 3 6 dienoyl CoA | cytosol | - | k79_3854_2 | -
Cis trans isomerization  cis trans isomerization  3Z 6Z dodec dienoyl CoA | Cis cis dodedec 3 6 dienoyl CoA => Trans cis dodedec 2 6 dienoyl CoA | cytosol | - | k79_3465_95 | -
3 hydroxyacyl CoA dehydrogenase  3 oxo  6Z  dodedecenyl CoA | S 3 hydroxy 6Z dodedecenyl CoA + NAD+ => 3 oxo 6Z dodedecenyl CoA + H+ + NADH | cytosol | - | k79_2304_30 or k79_3465_95 | -
Acetyl CoA C acyltransferase  4 cis decenoyl CoA | 3 oxo 6Z dodedecenyl CoA + CoA => Acetyl-CoA + 4 cis decenoyl CoA | cytosol | - | k79_3854_2 | -
3 hydroxyacyl CoA dehydrogenase  3 oxo  4Z  decenyl CoA | 3 Hydroxy 4Z decenoyl CoA + NAD+ => 3 oxo 4Z decenoyl CoA + H+ + NADH | cytosol | - | k79_2304_30 or k79_3465_95 | -
Malonyl-CoA Decarboxylase cytoplasmic | H+ + Malonyl CoA => Acetyl-CoA + CO2 | cytosol | 4.1.1.9 | k79_249_5 and k79_4261_67 and k79_4261_68 | -

Genes: k79_3465_95, k79_3465_96, k79_111_138, k79_2304_24, k79_3200_36, k79_4324_11, k79_779_7, k79_83_6, k79_3077_3, k79_3332_2, k79_3291_1, k79_4324_14, k79_2997_13, k79_2304_30, k79_3854_2, k79_249_5, k79_4261_67, k79_4261_68